One subsystem of iYL1228 strain model iKP_SP1188, a genome-scale metabolic model of Klebsiella pneumoniae strain iKP_SP1188: 17 reactions and 21 genes.

reaction | equation | compartment | EC | gene rule | PMID
Aspartate kinase | L-Aspartate + ATP C10H12N5O13P3 ⇌ 4-Phospho-L-aspartate + ADP C10H12N5O10P2 | cytosol | 2.7.2.4 | KPSP_02805 or KPSP_03262 or KPSP_04586 | -
Aspartate-semialdehyde dehydrogenase | L-Aspartate 4-semialdehyde + NADP+ + Phosphate ⇌ 4-Phospho-L-aspartate + H+ + NADPH | cytosol | 1.2.1.11 | KPSP_04719 | -
L-allo-threonine dehydrogenase | L-Allo-threonine + NADP+ ⇌ L-2-Amino-3-oxobutanoate + H+ + NADPH | cytosol | 1.1.1.381 | KPSP_04331 | -
Homoserine dehydrogenase (NADPH) | L-Homoserine + NADP+ ⇌ L-Aspartate 4-semialdehyde + H+ + NADPH | cytosol | 1.1.1.3 | KPSP_04586 or KPSP_03262 | -
Dihydrodipicolinate synthase | L-Aspartate 4-semialdehyde + Pyruvate → 2,3-Dihydrodipicolinate + 2 H2O + H+ | cytosol | - | KPSP_00583 | -
Dihydrodipicolinate reductase (NADPH) | 2,3-Dihydrodipicolinate + H+ + NADPH → NADP+ + 2,3,4,5-Tetrahydrodipicolinate | cytosol | 1.3.1.26 | KPSP_03236 | -
Tetrahydrodipicolinate succinylase | H2O + Succinyl-CoA + 2,3,4,5-Tetrahydrodipicolinate → CoA + N-Succinyl-2-L-amino-6-oxoheptanedioate | cytosol | 2.3.1.117 | KPSP_02583 | -
Succinyldiaminopimelate transaminase | 2-Oxoglutarate + N-Succinyl-LL-2,6-diaminoheptanedioate ⇌ L-Glutamate + N-Succinyl-2-L-amino-6-oxoheptanedioate | cytosol | 2.6.1.17 | KPSP_04362 or KPSP_01989 or KPSP_01801 | -
Homoserine kinase | ATP C10H12N5O13P3 + L-Homoserine → ADP C10H12N5O10P2 + H+ + O-Phospho-L-homoserine | cytosol | 2.7.1.39 | KPSP_03261 | -
Threonine synthase | H2O + O-Phospho-L-homoserine → Phosphate + L-Threonine | cytosol | 4.2.3.1 | KPSP_03260 | -
Threonine aldolase | L-Threonine → Acetaldehyde + Glycine | cytosol | 4.1.2.48, 4.1.2.5 | KPSP_00520 or KPSP_02767 | -
Phospho-L-threonine phosphatase (periplasmic) | H2O + L-Threonine O-3-phosphate → Phosphate + L-Threonine | periplasm | 3.1.3 | KPSP_02835 | -
Succinyl-diaminopimelate desuccinylase | H2O + N-Succinyl-LL-2,6-diaminoheptanedioate → LL-2,6-Diaminoheptanedioate + Succinate | cytosol | 3.5.1.18 | KPSP_00590 | -
Diaminopimelate epimerase | LL-2,6-Diaminoheptanedioate ⇌ Meso-2,6-Diaminoheptanedioate | cytosol | 5.1.1.7 | KPSP_03913 | -
Diaminopimelate decarboxylase | Meso-2,6-Diaminoheptanedioate + H+ → CO2 + L-Lysine | cytosol | 4.1.1.20 | KPSP_01481 | -
Lysine decarboxylase | H+ + L-Lysine → 1,5-Diaminopentane + CO2 | cytosol | 4.1.1.18 | KPSP_00215 or KPSP_02603 | -
L-allo-Threonine Aldolase | L-Allo-threonine → Acetaldehyde + Glycine | cytosol | - | KPSP_02767 or KPSP_00520 | -

Subsystem: Threonine and Lysine Metabolism